Glycerophospholipid metabolism in Enterococcus faecium 9730357 1
Subsystem of AGORA2 Enterococcus faecium 9730357 1, a genome-scale metabolic model of Enterococcus faecium 9730357 1, version 2.01. It holds 112 reactions and 21 genes.

1. 14-methyl-hexa-decanoyl-ACP[acyl-carrier-protein] transferase (AIHPDCOATA), EC 2.3.1.180
   14-methyl-hexa-decanoyl-ACP + CoA <=> acyl carrier protein + fa12coa,Anteiso-C17:0 CoA Anteisoheptadecanoyl-CoA  (cytosol)
   Genes: SGA_RS15450 or SGA_RS05565

2. 2-methylbutanoyl-CoA[acyl-carrier-protein] transferase (2MBCOATA), EC 2.3.1.180
   2-methylbutanoyl-CoA(4-) + acyl carrier protein <=> 2-methylbutanoyl-ACP,2-methylbutyryl-ACP + CoA  (cytosol)
   Genes: SGA_RS05565 or SGA_RS15450

3. 12-methyl-tetra-decanoyl-ACP[acyl-carrier-protein] transferase (AIPDCOATA), EC 2.3.1.180
   12-methyl-tetra-decanoyl-ACP + CoA <=> acyl carrier protein + fa4coa,Anteiso-C15:0 CoA Anteisopentadecanoyl-CoA  (cytosol)
   Genes: SGA_RS15450 or SGA_RS05565

4. 2-methylpropionyl-CoA[acyl-carrier-protein] transferase (IBCOATA), EC 2.3.1.180
   acyl carrier protein + isobutyryl-CoA(4-) <=> 2-methylpropionyl-ACP,isobutyryl-ACP + CoA  (cytosol)
   Genes: SGA_RS05565 or SGA_RS15450

5. 14-methyl-pentadecanoyl-ACP[acyl-carrier-protein] transferase (IHDCOATA), EC 2.3.1.180
   14-methyl-pentadecanoyl-ACP + CoA <=> acyl carrier protein + fa6coa,Iso-C16:0 CoA Isohexadecanoyl-CoA  (cytosol)
   Genes: SGA_RS15450 or SGA_RS05565

6. 15-methyl-hexa-decanoyl-ACP[acyl-carrier-protein] transferase (IHPDCOATA), EC 2.3.1.180
   15-methyl-hexa-decanoyl-ACP + CoA <=> acyl carrier protein + fa11coa, Iso-C17:0 CoA Isoheptadecanoyl-CoA  (cytosol)
   Genes: SGA_RS05565 or SGA_RS15450

7. 13-methyl-tetra-decanoyl-ACP[acyl-carrier-protein] transferase (IPDCOATA), EC 2.3.1.180
   13-methyl-tetra-decanoyl-ACP + CoA <=> acyl carrier protein + fa3coa,Iso-C15:0 CoA Isopentadecanoyl-CoA  (cytosol)
   Genes: SGA_RS15450 or SGA_RS05565

8. 12-methyl-tridecanoyl-ACP[acyl-carrier-protein] transferase (ITDCOATA), EC 2.3.1.180
   12-methyl-tridecanoyl-ACP + CoA <=> acyl carrier protein + fa1coa,Iso-C14:0 CoA Isotetradecanoyl-CoA  (cytosol)
   Genes: SGA_RS15450 or SGA_RS05565

9. 3-methylbutanoyl-CoA[acyl-carrier-protein] transferase (IVCOATA), EC 2.3.1.180
   acyl carrier protein + Isovaleryl-CoA <=> 3-methylbutanoyl-ACP,isovaleryl-ACP + CoA  (cytosol)
   Genes: SGA_RS15450 or SGA_RS05565

10. hexadecanoyl-ACP[acyl-carrier-protein] transferase (PMTCOATA), EC 2.3.1.180
   CoA + Palmitoyl-ACP (n-C16:0ACP) <=> acyl carrier protein + Palmitoyl-CoA (n-C16:0CoA)  (cytosol)
   Genes: SGA_RS05565 or SGA_RS15450

11. stearyl-ACP[acyl-carrier-protein] transferase (STCOATA), EC 2.3.1.180
   CoA + Octadecanoyl-ACP (n-C18:0ACP) <=> acyl carrier protein + Stearoyl-CoA (n-C18:0CoA)  (cytosol)
   Genes: SGA_RS15450 or SGA_RS05565

12. tetradecanoyl-ACP[acyl-carrier-protein] transferase (TDCOATA), EC 2.3.1.180
   CoA + Myristoyl-ACP (n-C14:0ACP) <=> acyl carrier protein + Tetradecanoyl-CoA (n-C14:0CoA)  (cytosol)
   Genes: SGA_RS15450 or SGA_RS05565

13. myristoyl-1-acylglycerol-3-phosphate O-acyltransferase (ACOAAGPAT140), EC 2.3.1.51
   1-tetradecanoyl-sn-glycerol 3-phosphate + Tetradecanoyl-CoA (n-C14:0CoA) => CoA + 1,2-ditetradecanoyl-sn-glycerol 3-phosphate  (cytosol)
   Genes: SGA_RS08980

14. CDP-diacylglycerol synthetase (n-C14:0) (DASYN140), EC 2.7.7.41
   CTP + H+ + 1,2-ditetradecanoyl-sn-glycerol 3-phosphate => CDP-1,2-ditetradecanoylglycerol + Diphosphate  (cytosol)
   Genes: SGA_RS10435

15. Phosphatidylglycerol synthase (n-C14:0) (PGSA140), EC 2.7.8.5
   CDP-1,2-ditetradecanoylglycerol + Glycerol 3-phosphate => CMP + H+ + Phosphatidylglycerophosphate (ditetradecanoyl, n-C14:0)  (cytosol)
   Genes: SGA_RS03555 or SGA_RS05720

16. stearoyl-1-acylglycerol-3-phosphate O-acyltransferase (ACOAAGPAT180), EC 2.3.1.51
   1-octadecanoyl-sn-glycerol 3-phosphate + Stearoyl-CoA (n-C18:0CoA) => CoA + 1,2-dioctadecanoyl-sn-glycerol 3-phosphate  (cytosol)
   Genes: SGA_RS08980

17. CDP-diacylglycerol synthetase (n-C18:0) (DASYN180), EC 2.7.7.41
   CTP + H+ + 1,2-dioctadecanoyl-sn-glycerol 3-phosphate => CDP-1,2-dioctadecanoylglycerol + Diphosphate  (cytosol)
   Genes: SGA_RS10435

18. Phosphatidylglycerol synthase (n-C18:0) (PGSA180), EC 2.7.8.5
   CDP-1,2-dioctadecanoylglycerol + Glycerol 3-phosphate => CMP + H+ + Phosphatidylglycerophosphate (dioctadecanoyl, n-C18:0)  (cytosol)
   Genes: SGA_RS03555 or SGA_RS05720

19. phosphatidylglycerol phosphate phosphatase (n-C18:0) (PGPP180), EC 3.1.3.27
   H2O + Phosphatidylglycerophosphate (dioctadecanoyl, n-C18:0) => Phosphatidylglycerol (dioctadecanoyl, n-C18:0) + phosphate  (cytosol)

20. stearoyl-cardiolipin synthase (CLPNS180), EC 2.7.8.-
   2 Phosphatidylglycerol (dioctadecanoyl, n-C18:0) <=> cardiolipin (tetraoctadecanoyl, n-C18:0) + Glycerol  (cytosol)
   Genes: SGA_RS13320 or SGA_RS07675

21. myristoyl-cardiolipin synthase (CLPNS140), EC 2.7.8.-
   2 Phosphatidylglycerol (ditetradecanoyl, n-C14:0) <=> cardiolipin (tetratetradecanoyl, n-C14:0) + Glycerol  (cytosol)
   Genes: SGA_RS13320 or SGA_RS07675

22. palmitoyl-cardiolipin synthase (CLPNS160), EC 2.7.8.-
   2 Phosphatidylglycerol (dihexadecanoyl, n-C16:0) <=> cardiolipin (tetrahexadecanoyl, n-C16:0) + Glycerol  (cytosol)
   Genes: SGA_RS07675 or SGA_RS13320

23. anteisopentadecanoyl-cardiolipin synthase (CLPNSAI15), EC 2.7.8.-
   2 Phosphatidylglycerol (12-methyl-tetradecanoyl, anteiso-C15) <=> cardiolipin (12-methyl-tetradecanoyl, anteiso-C15) + Glycerol  (cytosol)
   Genes: SGA_RS13320 or SGA_RS07675

24. anteisoheptadecanoyl-cardiolipin synthase (CLPNSAI17), EC 2.7.8.-
   2 Phosphatidylglycerol (14-methyl-hexadecanoyl, anteiso-C17) <=> cardiolipin (14-methyl-hexadecanoyl, anteiso-C17) + Glycerol  (cytosol)
   Genes: SGA_RS07675 or SGA_RS13320

25. isotetradecanoyl-cardiolipin synthase (CLPNSI14), EC 2.7.8.-
   2 Phosphatidylglycerol (12-methyltridecanoyl, iso-C14) <=> cardiolipin (12-methyl-tridecanoyl, iso-C14) + Glycerol  (cytosol)
   Genes: SGA_RS07675 or SGA_RS13320

26. isopentadecanoyl-cardiolipin synthase (CLPNSI15), EC 2.7.8.-
   2 Phosphatidylglycerol (13-methyltetradecanoyl, iso-C15) <=> cardiolipin (13-methyl-tetradecanoyl, iso-C15) + Glycerol  (cytosol)
   Genes: SGA_RS13320 or SGA_RS07675

27. isohexadecanoyl-cardiolipin synthase (CLPNSI16), EC 2.7.8.-
   2 Phosphatidylglycerol (14-methylpentadecanoyl, iso-C16) <=> cardiolipin (14-methyl-pentadecanoyl, iso-C16) + Glycerol  (cytosol)
   Genes: SGA_RS13320 or SGA_RS07675

28. isoheptadecanoyl-cardiolipin synthase (CLPNSI17), EC 2.7.8.-
   2 Phosphatidylglycerol (15-methyl-hexadecanoyl, iso-C17) <=> cardiolipin (15-methyl-hexadecanoyl, iso-C17) + Glycerol  (cytosol)
   Genes: SGA_RS07675 or SGA_RS13320

29. Glycerol dehydrogenase (GLYCDx), EC 1.1.1.6
   Glycerol + NAD+ => glycerone + H+ + NADH  (cytosol)
   Genes: SGA_RS11295 or SGA_RS09760

30. Glycerol Kinase (GLYK), EC 2.7.1.30
   ATP + Glycerol => ADP + Glycerol 3-phosphate + H+  (cytosol)
   Genes: SGA_RS05700

31. glycerol-3-phosphate acyltransferase (C12:0) (G3PAT120), EC 2.3.1.15
   Dodecanoyl-ACP (n-C12:0ACP) + Glycerol 3-phosphate => 1-acyl-sn-glycerol 3-phosphate(2-) + acyl carrier protein  (cytosol)
   Genes: SGA_RS12970 and SGA_RS04540

32. 1-tetradecanoyl-sn-glycerol 3-phosphate O-acyltransferase (n-C12:0) (AGPAT120), EC 2.3.1.51
   1-acyl-sn-glycerol 3-phosphate(2-) + Dodecanoyl-ACP (n-C12:0ACP) => acyl carrier protein + 1,2-didodecanoyl-sn-glycerol 3-phosphate  (cytosol)
   Genes: SGA_RS08980

33. CDP-diacylglycerol synthetase (n-C12:0) (DASYN120), EC 2.7.7.41
   CTP + H+ + 1,2-didodecanoyl-sn-glycerol 3-phosphate => CDP-1,2-didodecanoylglycerol + Diphosphate  (cytosol)
   Genes: SGA_RS10435

34. Phosphatidylglycerol synthase (n-C12:0) (PGSA120), EC 2.7.8.5
   CDP-1,2-didodecanoylglycerol + Glycerol 3-phosphate => CMP + H+ + Phosphatidylglycerophosphate (didodecanoyl, n-C12:0)  (cytosol)
   Genes: SGA_RS05720 or SGA_RS03555

35. glycerol-3-phosphate acyltransferase (C14:0) (G3PAT140), EC 2.3.1.15
   Glycerol 3-phosphate + Myristoyl-ACP (n-C14:0ACP) => 1-tetradecanoyl-sn-glycerol 3-phosphate + acyl carrier protein  (cytosol)
   Genes: SGA_RS12970 and SGA_RS04540

36. 1-tetradecanoyl-sn-glycerol 3-phosphate O-acyltransferase (n-C14:0) (AGPAT140), EC 2.3.1.51
   1-tetradecanoyl-sn-glycerol 3-phosphate + Myristoyl-ACP (n-C14:0ACP) => acyl carrier protein + 1,2-ditetradecanoyl-sn-glycerol 3-phosphate  (cytosol)
   Genes: SGA_RS08980

37. glycerol-3-phosphate acyltransferase (C14:1) (G3PAT141), EC 2.3.1.15
   Glycerol 3-phosphate + cis-tetradec-7-enoyl-[acyl-carrier protein] (n-C14:1) => 1-tetradec-7-enoyl-sn-glycerol 3-phosphate + acyl carrier protein  (cytosol)
   Genes: SGA_RS12970 and SGA_RS04540

38. 1-tetradec-7-enoyl-sn-glycerol 3-phosphate O-acyltransferase (n-C14:1) (AGPAT141), EC 2.3.1.51
   1-tetradec-7-enoyl-sn-glycerol 3-phosphate + cis-tetradec-7-enoyl-[acyl-carrier protein] (n-C14:1) => acyl carrier protein + 1,2-ditetradec-7-enoyl-sn-glycerol 3-phosphate  (cytosol)
   Genes: SGA_RS08980

39. CDP-diacylglycerol synthetase (n-C14:1) (DASYN141), EC 2.7.7.41
   CTP + H+ + 1,2-ditetradec-7-enoyl-sn-glycerol 3-phosphate => CDP-1,2-ditetradec-7-enoylglycerol + Diphosphate  (cytosol)
   Genes: SGA_RS10435

40. Phosphatidylglycerol synthase (n-C14:1) (PGSA141), EC 2.7.8.5
   CDP-1,2-ditetradec-7-enoylglycerol + Glycerol 3-phosphate => CMP + H+ + Phosphatidylglycerophosphate (ditetradec-7-enoyl, n-C14:1)  (cytosol)
   Genes: SGA_RS03555 or SGA_RS05720

41. glycerol-3-phosphate acyltransferase (C16:0) (G3PAT160), EC 2.3.1.15
   Glycerol 3-phosphate + Palmitoyl-ACP (n-C16:0ACP) => 1-hexadecanoyl-sn-glycerol 3-phosphate + acyl carrier protein  (cytosol)
   Genes: SGA_RS04540 and SGA_RS12970

42. palmitoyl-1-acylglycerol-3-phosphate O-acyltransferase (ACOAAGPAT160), EC 2.3.1.51
   1-hexadecanoyl-sn-glycerol 3-phosphate + Palmitoyl-CoA (n-C16:0CoA) => CoA + 1,2-dihexadecanoyl-sn-glycerol 3-phosphate  (cytosol)
   Genes: SGA_RS08980

43. CDP-diacylglycerol synthetase (n-C16:0) (DASYN160), EC 2.7.7.41
   CTP + H+ + 1,2-dihexadecanoyl-sn-glycerol 3-phosphate => CDP-1,2-dihexadecanoylglycerol + Diphosphate  (cytosol)
   Genes: SGA_RS10435

44. Phosphatidylglycerol synthase (n-C16:0) (PGSA160), EC 2.7.8.5
   CDP-1,2-dihexadecanoylglycerol + Glycerol 3-phosphate => CMP + H+ + Phosphatidylglycerophosphate (dihexadecanoyl, n-C16:0)  (cytosol)
   Genes: SGA_RS05720 or SGA_RS03555

45. 1-hexadecanoyl-sn-glycerol 3-phosphate O-acyltransferase (n-C16:0) (AGPAT160), EC 2.3.1.51
   1-hexadecanoyl-sn-glycerol 3-phosphate + Palmitoyl-ACP (n-C16:0ACP) => acyl carrier protein + 1,2-dihexadecanoyl-sn-glycerol 3-phosphate  (cytosol)
   Genes: SGA_RS08980

46. glycerol-3-phosphate acyltransferase (C16:1) (G3PAT161), EC 2.3.1.15
   Glycerol 3-phosphate + cis-hexadec-9-enoyl-[acyl-carrier protein] (n-C16:1) => 1-hexadec-9-enoyl-sn-glycerol 3-phosphate + acyl carrier protein  (cytosol)
   Genes: SGA_RS12970 and SGA_RS04540

47. 1-hexadec-7-enoyl-sn-glycerol 3-phosphate O-acyltransferase (n-C16:1) (AGPAT161), EC 2.3.1.51
   1-hexadec-9-enoyl-sn-glycerol 3-phosphate + cis-hexadec-9-enoyl-[acyl-carrier protein] (n-C16:1) => acyl carrier protein + 1,2-dihexadec-9-enoyl-sn-glycerol 3-phosphate  (cytosol)
   Genes: SGA_RS08980

48. CDP-diacylglycerol synthetase (n-C16:1) (DASYN161), EC 2.7.7.41
   CTP + H+ + 1,2-dihexadec-9-enoyl-sn-glycerol 3-phosphate => CDP-1,2-dihexadec-9-enoylglycerol + Diphosphate  (cytosol)
   Genes: SGA_RS10435

49. Phosphatidylglycerol synthase (n-C16:1) (PGSA161), EC 2.7.8.5
   CDP-1,2-dihexadec-9-enoylglycerol + Glycerol 3-phosphate => CMP + H+ + Phosphatidylglycerophosphate (dihexadec-9-enoyl, n-C16:1)  (cytosol)
   Genes: SGA_RS03555 or SGA_RS05720

50. glycerol-3-phosphate acyltransferase (C18:0) (G3PAT180), EC 2.3.1.15
   Glycerol 3-phosphate + Octadecanoyl-ACP (n-C18:0ACP) => 1-octadecanoyl-sn-glycerol 3-phosphate + acyl carrier protein  (cytosol)
   Genes: SGA_RS04540 and SGA_RS12970

51. 1-octadecanoyl-sn-glycerol 3-phosphate O-acyltransferase (n-C18:0) (AGPAT180), EC 2.3.1.51
   1-octadecanoyl-sn-glycerol 3-phosphate + Octadecanoyl-ACP (n-C18:0ACP) => acyl carrier protein + 1,2-dioctadecanoyl-sn-glycerol 3-phosphate  (cytosol)
   Genes: SGA_RS08980

52. glycerol-3-phosphate acyltransferase (C18:1) (G3PAT181), EC 2.3.1.15
   Glycerol 3-phosphate + cis-octadec-11-enoyl-[acyl-carrier protein] (n-C18:1) => 1-octadec-11-enoyl-sn-glycerol 3-phosphate + acyl carrier protein  (cytosol)
   Genes: SGA_RS04540 and SGA_RS12970

53. 1-octadec-7-enoyl-sn-glycerol 3-phosphate O-acyltransferase (n-C18:1) (AGPAT181), EC 2.3.1.51
   1-octadec-11-enoyl-sn-glycerol 3-phosphate + cis-octadec-11-enoyl-[acyl-carrier protein] (n-C18:1) => acyl carrier protein + 1,2-dioctadec-11-enoyl-sn-glycerol 3-phosphate  (cytosol)
   Genes: SGA_RS08980

54. CDP-diacylglycerol synthetase (n-C18:1) (DASYN181), EC 2.7.7.41
   CTP + H+ + 1,2-dioctadec-11-enoyl-sn-glycerol 3-phosphate => CDP-1,2-dioctadec-11-enoylglycerol + Diphosphate  (cytosol)
   Genes: SGA_RS10435

55. Phosphatidylglycerol synthase (n-C18:1) (PGSA181), EC 2.7.8.5
   CDP-1,2-dioctadec-11-enoylglycerol + Glycerol 3-phosphate => CMP + H+ + Phosphatidylglycerophosphate (dioctadec-11-enoyl, n-C18:1)  (cytosol)
   Genes: SGA_RS03555 or SGA_RS05720

56. anteisopentadecanoyl-glycerol-3-phosphate O-acyltransferase (G3PATAI15), EC 2.3.1.15
   fa4coa,Anteiso-C15:0 CoA Anteisopentadecanoyl-CoA + Glycerol 3-phosphate + H+ => 1-anteisopentadecanoyl-sn-glycerol 3-phosphate (12-methyl-tetradecanoyl, anteiso-C15) + CoA  (cytosol)
   Genes: SGA_RS04540 and SGA_RS12970

57. anteisopentadecanoyl-1-acylglycerol-3-phosphate O-acyltransferase (ACOAAGPATAI15), EC 2.3.1.51
   1-anteisopentadecanoyl-sn-glycerol 3-phosphate (12-methyl-tetradecanoyl, anteiso-C15) + fa4coa,Anteiso-C15:0 CoA Anteisopentadecanoyl-CoA => CoA + H+ + 1,2-dianteisopentadecanoyl-sn-glycerol 3-phosphate (12-methyl-tetradecanoyl, anteiso-C15)  (cytosol)
   Genes: SGA_RS08980

58. anteisopentadecanoyl-phosphatidate cytidylyltransferase (DASYNAI15), EC 2.7.7.41
   CTP + H+ + 1,2-dianteisopentadecanoyl-sn-glycerol 3-phosphate (12-methyl-tetradecanoyl, anteiso-C15) => CDP-1,2-dianteisopentadecanoylglycerol (12-methyl-tetradecanoyl, anteiso-C15) + Diphosphate  (cytosol)
   Genes: SGA_RS10435

59. anteisopentadecanoyl-CDPdiacylglycerolsn-glycerol-3-phosphate 3-phosphatidyltransferase (PGSAAI15), EC 2.7.8.5
   CDP-1,2-dianteisopentadecanoylglycerol (12-methyl-tetradecanoyl, anteiso-C15) + Glycerol 3-phosphate => CMP + H+ + Phosphatidylglycerophosphate (12-methyl-tetradecanoyl, anteiso-C15)  (cytosol)
   Genes: SGA_RS03555 or SGA_RS05720

60. anteisoheptadecanoyl-glycerol-3-phosphate O-acyltransferase (G3PATAI17), EC 2.3.1.15
   fa12coa,Anteiso-C17:0 CoA Anteisoheptadecanoyl-CoA + Glycerol 3-phosphate => 1-anteisoheptadecanoyl-sn-glycerol 3-phosphate (14-methyl-hexadecanoyl, anteiso-C17) + CoA  (cytosol)
   Genes: SGA_RS12970 and SGA_RS04540

61. anteisoheptadecanoyl-1-acylglycerol-3-phosphate O-acyltransferase (ACOAAGPATAI17), EC 2.3.1.51
   1-anteisoheptadecanoyl-sn-glycerol 3-phosphate (14-methyl-hexadecanoyl, anteiso-C17) + fa12coa,Anteiso-C17:0 CoA Anteisoheptadecanoyl-CoA => CoA + 1,2-dianteisoheptadecanoyl-sn-glycerol 3-phosphate (14-methyl-hexadecanoyl, anteiso-C17)  (cytosol)
   Genes: SGA_RS08980

62. anteisoheptadecanoyl-phosphatidate cytidylyltransferase (DASYNAI17), EC 2.7.7.41
   CTP + H+ + 1,2-dianteisoheptadecanoyl-sn-glycerol 3-phosphate (14-methyl-hexadecanoyl, anteiso-C17) => CDP-1,2-dianteisoheptadecanoylglycerol (14-methyl-hexadecanoyl, anteiso-C17) + Diphosphate  (cytosol)
   Genes: SGA_RS10435

63. anteisoheptadecanoyl-CDPdiacylglycerolsn-glycerol-3-phosphate 3-phosphatidyltransferase (PGSAAI17), EC 2.7.8.5
   CDP-1,2-dianteisoheptadecanoylglycerol (14-methyl-hexadecanoyl, anteiso-C17) + Glycerol 3-phosphate => CMP + H+ + Phosphatidylglycerophosphate (14-methyl-hexadecanoyl, anteiso-C17)  (cytosol)
   Genes: SGA_RS03555 or SGA_RS05720

64. anteisoheptadecanoyl-Phosphatidylglycerophosphate phosphohydrolase (PGPPAI17), EC 3.1.3.27
   H2O + Phosphatidylglycerophosphate (14-methyl-hexadecanoyl, anteiso-C17) => Phosphatidylglycerol (14-methyl-hexadecanoyl, anteiso-C17) + phosphate  (cytosol)

65. anteisoheptadecanoyl-CDPdiacylglycerol-serine O-phosphatidyltransferase (PSSAAI17), EC 2.7.8.8
   CDP-1,2-dianteisoheptadecanoylglycerol (14-methyl-hexadecanoyl, anteiso-C17) + L-serine => CMP + H+ + Phosphatidylserine (14-methyl-hexadecanoyl, anteiso-C17)  (cytosol)

66. anteisoheptadecanoyl-phosphatidylserine decarboxylase (PSDAI17), EC 4.1.1.65
   H+ + Phosphatidylserine (14-methyl-hexadecanoyl, anteiso-C17) => CO2 + Phosphatidylethanolamine (14-methyl-hexadecanoyl, anteiso-C17)  (cytosol)

67. anteisoheptadecanoyl-phosphatidic acid phosphatase (PAAI17P), EC 3.1.3.4
   H2O + 1,2-dianteisoheptadecanoyl-sn-glycerol 3-phosphate (14-methyl-hexadecanoyl, anteiso-C17) => 1,2-Dianteisoheptadecanoyl-sn-glycerol + phosphate  (cytosol)

68. anteisoheptadecanoyl-UDP-glucosyltransferase (monoglucosyl) (AIHDUDPMG)
   1,2-Dianteisoheptadecanoyl-sn-glycerol + UDPglucose <=> H+ + Monoglucosyl-1,2 dianteisoheptadecanoylglycerol + UDP  (cytosol)

69. anteisoheptadecanoyl-UDP-glucosyltransferase (diglucosyl) (AIHDUPDG)
   Monoglucosyl-1,2 dianteisoheptadecanoylglycerol + UDPglucose <=> Diglucosyl-1,2 dianteisoheptadecanoylglycerol + H+ + UDP  (cytosol)

70. anteisoheptadecanoyl-Diacylglycerol kinase (IAHDGK), EC 2.7.1.107
   1,2-Dianteisoheptadecanoyl-sn-glycerol + ATP => ADP + H+ + 1,2-dianteisoheptadecanoyl-sn-glycerol 3-phosphate (14-methyl-hexadecanoyl, anteiso-C17)  (cytosol)
   Genes: SGA_RS07900

71. isotetradecanoyl-glycerol-3-phosphate O-acyltransferase (G3PATI14), EC 2.3.1.15
   Glycerol 3-phosphate + H+ + fa1coa,Iso-C14:0 CoA Isotetradecanoyl-CoA => 1-isotetradecanoyl-sn-glycerol 3-phosphate (12-methyl-tridecanoyl, iso-C14) + CoA  (cytosol)
   Genes: SGA_RS04540 and SGA_RS12970

72. isotetradecanoyl-1-acylglycerol-3-phosphate O-acyltransferase (ACOAAGPATI14), EC 2.3.1.51
   1-isotetradecanoyl-sn-glycerol 3-phosphate (12-methyl-tridecanoyl, iso-C14) + fa1coa,Iso-C14:0 CoA Isotetradecanoyl-CoA => CoA + H+ + 1,2-diisotetradecanoyl-sn-glycerol 3-phosphate (12-methyl-tridecanoyl, iso-C14)  (cytosol)
   Genes: SGA_RS08980

73. isotetradecanoyl-phosphatidate cytidylyltransferase (DASYNI14), EC 2.7.7.41
   CTP + H+ + 1,2-diisotetradecanoyl-sn-glycerol 3-phosphate (12-methyl-tridecanoyl, iso-C14) => CDP-1,2-diisotetradecanoylglycerol (12-methyl-tridecanoyl, iso-C14) + Diphosphate  (cytosol)
   Genes: SGA_RS10435

74. isotetradecanoyl-CDPdiacylglycerolsn-glycerol-3-phosphate 3-phosphatidyltransferase (PGSAI14), EC 2.7.8.5
   CDP-1,2-diisotetradecanoylglycerol (12-methyl-tridecanoyl, iso-C14) + Glycerol 3-phosphate => CMP + H+ + Phosphatidylglycerophosphate (12-methyltridecanoyl, iso-C14)  (cytosol)
   Genes: SGA_RS05720 or SGA_RS03555

75. isopentadecanoyl-glycerol-3-phosphate O-acyltransferase (G3PATI15), EC 2.3.1.15
   Glycerol 3-phosphate + H+ + fa3coa,Iso-C15:0 CoA Isopentadecanoyl-CoA => 1-isopentadecanoyl-sn-glycerol 3-phosphate (13-methyl-tetradecanoyl, iso-C15) + CoA  (cytosol)
   Genes: SGA_RS04540 and SGA_RS12970

76. isopentadecanoyl-1-acylglycerol-3-phosphate O-acyltransferase (ACOAAGPATI15), EC 2.3.1.51
   1-isopentadecanoyl-sn-glycerol 3-phosphate (13-methyl-tetradecanoyl, iso-C15) + fa3coa,Iso-C15:0 CoA Isopentadecanoyl-CoA => CoA + H+ + 1,2-diisopentadecanoyl-sn-glycerol 3-phosphate (13-methyl-tetradecanoyl, iso-C15)  (cytosol)
   Genes: SGA_RS08980

77. isopentadecanoyl-phosphatidate cytidylyltransferase (DASYNI15), EC 2.7.7.41
   CTP + H+ + 1,2-diisopentadecanoyl-sn-glycerol 3-phosphate (13-methyl-tetradecanoyl, iso-C15) => CDP-1,2-diisopentadecanoylglycerol (13-methyl-tetradecanoyl, iso-C15) + Diphosphate  (cytosol)
   Genes: SGA_RS10435

78. isopentadecanoyl-CDPdiacylglycerolsn-glycerol-3-phosphate 3-phosphatidyltransferase (PGSAI15), EC 2.7.8.5
   CDP-1,2-diisopentadecanoylglycerol (13-methyl-tetradecanoyl, iso-C15) + Glycerol 3-phosphate => CMP + H+ + Phosphatidylglycerophosphate (13-methyltetradecanoyl, iso-C15)  (cytosol)
   Genes: SGA_RS05720 or SGA_RS03555

79. isohexadecanoyl-glycerol-3-phosphate O-acyltransferase (G3PATI16), EC 2.3.1.15
   Glycerol 3-phosphate + H+ + fa6coa,Iso-C16:0 CoA Isohexadecanoyl-CoA => 1-isohexadecanoyl-sn-glycerol 3-phosphate (14-methyl-pentadecanoyl, iso-C16) + CoA  (cytosol)
   Genes: SGA_RS04540 and SGA_RS12970

80. isohexadecanoyl-1-acylglycerol-3-phosphate O-acyltransferase (ACOAAGPATI16), EC 2.3.1.51
   1-isohexadecanoyl-sn-glycerol 3-phosphate (14-methyl-pentadecanoyl, iso-C16) + fa6coa,Iso-C16:0 CoA Isohexadecanoyl-CoA => CoA + H+ + 1,2-diisohexadecanoyl-sn-glycerol 3-phosphate (14-methyl-pentadecanoyl, iso-C16)  (cytosol)
   Genes: SGA_RS08980

81. isohexadecanoyl-phosphatidate cytidylyltransferase (DASYNI16), EC 2.7.7.41
   CTP + H+ + 1,2-diisohexadecanoyl-sn-glycerol 3-phosphate (14-methyl-pentadecanoyl, iso-C16) => CDP-1,2-diisohexadecanoylglycerol (14-methyl-pentadecanoyl, iso-C16) + Diphosphate  (cytosol)
   Genes: SGA_RS10435

82. isohexadecanoyl-CDPdiacylglycerolsn-glycerol-3-phosphate 3-phosphatidyltransferase (PGSAI16), EC 2.7.8.5
   CDP-1,2-diisohexadecanoylglycerol (14-methyl-pentadecanoyl, iso-C16) + Glycerol 3-phosphate => CMP + H+ + Phosphatidylglycerophosphate (14-methylpentadecanoyl, iso-C16)  (cytosol)
   Genes: SGA_RS03555 or SGA_RS05720

83. isoheptadecanoyl-glycerol-3-phosphate O-acyltransferase (G3PATI17), EC 2.3.1.15
   Glycerol 3-phosphate + fa11coa, Iso-C17:0 CoA Isoheptadecanoyl-CoA => 1-isoheptadecanoyl-sn-glycerol 3-phosphate (15-methyl-hexadecanoyl, iso-C17) + CoA  (cytosol)
   Genes: SGA_RS04540 and SGA_RS12970

84. isoheptadecanoyl-1-acylglycerol-3-phosphate O-acyltransferase (ACOAAGPATI17), EC 2.3.1.51
   1-isoheptadecanoyl-sn-glycerol 3-phosphate (15-methyl-hexadecanoyl, iso-C17) + fa11coa, Iso-C17:0 CoA Isoheptadecanoyl-CoA => CoA + 1,2-diisoheptadecanoyl-sn-glycerol 3-phosphate (15-methyl-hexadecanoyl, iso-C17)  (cytosol)
   Genes: SGA_RS08980

85. isoheptadecanoyl-phosphatidate cytidylyltransferase (DASYNI17), EC 2.7.7.41
   CTP + H+ + 1,2-diisoheptadecanoyl-sn-glycerol 3-phosphate (15-methyl-hexadecanoyl, iso-C17) => CDP-1,2-diisoheptadecanoylglycerol (15-methyl-hexadecanoyl, iso-C17) + Diphosphate  (cytosol)
   Genes: SGA_RS10435

86. isoheptadecanoyl-CDPdiacylglycerolsn-glycerol-3-phosphate 3-phosphatidyltransferase (PGSAI17), EC 2.7.8.5
   CDP-1,2-diisoheptadecanoylglycerol (15-methyl-hexadecanoyl, iso-C17) + Glycerol 3-phosphate => CMP + H+ + Phosphatidylglycerophosphate (15-methyl-hexadecanoyl, iso-C17)  (cytosol)
   Genes: SGA_RS03555 or SGA_RS05720

87. isoheptadecanoyl-Phosphatidylglycerophosphate phosphohydrolase (PGPPI17), EC 3.1.3.27
   H2O + Phosphatidylglycerophosphate (15-methyl-hexadecanoyl, iso-C17) => Phosphatidylglycerol (15-methyl-hexadecanoyl, iso-C17) + phosphate  (cytosol)

88. isoheptadecanoyl-CDPdiacylglycerol-serine O-phosphatidyltransferase (PSSAI17), EC 2.7.8.8
   CDP-1,2-diisoheptadecanoylglycerol (15-methyl-hexadecanoyl, iso-C17) + L-serine => CMP + H+ + Phosphatidylserine (15-methyl-hexadecanoyl, iso-C17)  (cytosol)

89. isoheptadecanoyl-phosphatidylserine decarboxylase (PSDI17), EC 4.1.1.65
   H+ + Phosphatidylserine (15-methyl-hexadecanoyl, iso-C17) => CO2 + Phosphatidylethanolamine (15-methyl-hexadecanoyl, iso-C17)  (cytosol)

90. isoheptadecanoyl-phosphatidic acid phosphatase (PAI17P), EC 3.1.3.4
   H2O + 1,2-diisoheptadecanoyl-sn-glycerol 3-phosphate (15-methyl-hexadecanoyl, iso-C17) => 1,2-Diisoheptadecanoyl-sn-glycerol + phosphate  (cytosol)

91. isoheptadecanoyl-Diacylglycerol kinase (IHDGK), EC 2.7.1.107
   1,2-Diisoheptadecanoyl-sn-glycerol + ATP => ADP + H+ + 1,2-diisoheptadecanoyl-sn-glycerol 3-phosphate (15-methyl-hexadecanoyl, iso-C17)  (cytosol)
   Genes: SGA_RS07900

92. glycerol-3-phosphate cytidylyltransferase (G3PCT), EC 2.7.7.39
   CTP + Glycerol 3-phosphate + H+ => CDPglycerol + Diphosphate  (cytosol)
   Genes: SGA_RS15235

93. Glycerol-3-Phosphate Dehydrogenase (NAD) (G3PD1), EC 1.1.1.94
   Glycerol 3-phosphate + NAD+ <=> Dihydroxyacetone phosphate + H+ + NADH  (cytosol)
   Genes: SGA_RS09960 or SGA_RS07750

94. glycerol-3-phosphate dehydrogenase (NADP) (G3PD2), EC 1.1.1.94
   Glycerol 3-phosphate + NADP+ => Dihydroxyacetone phosphate + H+ + NADPH  (cytosol)
   Genes: SGA_RS07750 or SGA_RS09960

95. glycerol 3 phosphate oxidase (G3PO), EC 1.1.3.21
   Glycerol 3-phosphate + O2 => Dihydroxyacetone phosphate + Hydrogen peroxide  (cytosol)
   Genes: SGA_RS05705

96. Phosphatidylserine syntase (n-C18:0) (PSSA180), EC 2.7.8.8
   CDP-1,2-dioctadecanoylglycerol + L-serine => CMP + H+ + phosphatidylserine (dioctadecanoyl, n-C18:0)  (cytosol)

97. Phosphatidylserine decarboxylase (n-C18:0) (PSD180), EC 4.1.1.65
   H+ + phosphatidylserine (dioctadecanoyl, n-C18:0) => CO2 + phosphatidylethanolamine (dioctadecanoyl, n-C18:0)  (cytosol)

98. apolipoprotein N acyl transferase (APAT), EC 2.3.1.-
   Acetyl-CoA + H2O + 2,3,4,5-Tetrahydrodipicolinate <=> N Acetyl L 2 amino 6 oxopimelate + CoA  (cytosol)
   Genes: 1157430.3.613.peg

99. diacylglycerol kinase (n-C12:0) (DAGK120), EC 2.7.1.107
   1,2-Diacyl-sn-glycerol (didodecanoyl, n-C12:0) + ATP => ADP + H+ + 1,2-didodecanoyl-sn-glycerol 3-phosphate  (cytosol)
   Genes: SGA_RS07900

100. diacylglycerol kinase (n-C14:0) (DAGK140), EC 2.7.1.107
   1,2-Diacyl-sn-glycerol (ditetradecanoyl, n-C14:0) + ATP => ADP + H+ + 1,2-ditetradecanoyl-sn-glycerol 3-phosphate  (cytosol)
   Genes: SGA_RS07900

101. diacylglycerol kinase (n-C14:1) (DAGK141), EC 2.7.1.107
   1,2-Diacyl-sn-glycerol (ditetradec-7-enoyl, n-C14:1) + ATP => ADP + H+ + 1,2-ditetradec-7-enoyl-sn-glycerol 3-phosphate  (cytosol)
   Genes: SGA_RS07900

102. diacylglycerol kinase (n-C16:0) (DAGK160), EC 2.7.1.107
   1,2-Diacyl-sn-glycerol (dihexadecanoyl, n-C16:0) + ATP => ADP + H+ + 1,2-dihexadecanoyl-sn-glycerol 3-phosphate  (cytosol)
   Genes: SGA_RS07900

103. diacylglycerol kinase (n-C16:1) (DAGK161), EC 2.7.1.107
   1,2-Diacyl-sn-glycerol (dihexadec-9-enoyl, n-C16:1) + ATP => ADP + H+ + 1,2-dihexadec-9-enoyl-sn-glycerol 3-phosphate  (cytosol)
   Genes: SGA_RS07900

104. diacylglycerol kinase (n-C18:0) (DAGK180), EC 2.7.1.107
   1,2-Diacyl-sn-glycerol (dioctadecanoyl, n-C18:0) + ATP => ADP + H+ + 1,2-dioctadecanoyl-sn-glycerol 3-phosphate  (cytosol)
   Genes: SGA_RS07900

105. diacylglycerol kinase (n-C18:1) (DAGK181), EC 2.7.1.107
   1,2-Diacyl-sn-glycerol (dioctadec-11-enoyl, n-C18:1) + ATP => ADP + H+ + 1,2-dioctadec-11-enoyl-sn-glycerol 3-phosphate  (cytosol)
   Genes: SGA_RS07900

106. Glycerophosphodiester Phosphodiesterase (Glycerophosphocholine) (GPDDA1), EC 3.1.4.2, 3.1.4.46
   sn-Glycero-3-phosphocholine + H2O => Choline + Glycerol 3-phosphate + H+  (cytosol)
   Genes: SGA_RS10215 or SGA_RS14525

107. Glycerophosphodiester phosphodiesterase (Glycerophosphoethanolamine) (GPDDA2), EC 3.1.4.46
   sn-Glycero-3-phosphoethanolamine + H2O => Ethanolamine + Glycerol 3-phosphate + H+  (cytosol)
   Genes: SGA_RS14525 or SGA_RS10215

108. Glycerophosphodiester phosphodiesterase (Glycerophosphoglycerol) (GPDDA4), EC 3.1.4.46
   Glycerophosphoglycerol + H2O => Glycerol 3-phosphate + Glycerol + H+  (cytosol)
   Genes: SGA_RS10215 or SGA_RS14525

109. anteisopentadecanoyl-Diacylglycerol kinase (IAPDGK), EC 2.7.1.107
   1,2-Dianteisopentadecanoyl-sn-glycerol + ATP => ADP + H+ + 1,2-dianteisopentadecanoyl-sn-glycerol 3-phosphate (12-methyl-tetradecanoyl, anteiso-C15)  (cytosol)
   Genes: SGA_RS07900

110. isohexadecanoyl-Diacylglycerol kinase (IHXDGK), EC 2.7.1.107
   1,2-Diisohexadecanoyl-sn-glycerol + ATP => ADP + H+ + 1,2-diisohexadecanoyl-sn-glycerol 3-phosphate (14-methyl-pentadecanoyl, iso-C16)  (cytosol)
   Genes: SGA_RS07900

111. isopentadecanoyl-Diacylglycerol kinase (IPDGK), EC 2.7.1.107
   1,2-Diisopentadecanoyl-sn-glycerol + ATP => ADP + H+ + 1,2-diisopentadecanoyl-sn-glycerol 3-phosphate (13-methyl-tetradecanoyl, iso-C15)  (cytosol)
   Genes: SGA_RS07900

112. isotetradecanoyl-Diacylglycerol kinase (ITDGK), EC 2.7.1.107
   1,2-Diisotetradecanoyl-sn-glycerol + ATP => ADP + H+ + 1,2-diisotetradecanoyl-sn-glycerol 3-phosphate (12-methyl-tridecanoyl, iso-C14)  (cytosol)
   Genes: SGA_RS07900